Gut microbiome atlas model msp_0134: Galactose metabolism
Organism: Megamonas funiformis == rupellensis (metagenomic species pangenome msp_0134)
29 reactions.
The model file names no subsystems; reactions are grouped by the subsystem or pathway that their identifiers have in BiGG, VMH, KEGG or MetaCyc, so a group may be only a fragment of its pathway.

1. UDPglucose 4-epimerase (rxn00214), EC 5.1.3.2
   UDP-glucose ⇌ UDP-galactose  (cytosol)

2. UDP-D-galactopyranose furanomutase (rxn00358), EC 5.4.99.9
   UDP-galactose ⇌ UDP-D-galacto-1,4-furanose  (cytosol)

3. UDPglucose:alpha-D-galactose-1-phosphate uridylyltransferase (rxn00701), EC 2.7.7.12
   UDP-glucose + D-Galactose 1-phosphate ⇌ UDP-galactose + Glucose-1-phosphate  (cytosol)

4. Galactosylglycerol galactohydrolase (rxn00819), EC 3.2.1.22
   H2O + Galactosylglycerol → Glycerol + Galactose  (cytosol)

5. ATP:D-galactose 1-phosphotransferase (rxn00808), EC 2.7.1.6
   ATP + Galactose → ADP + D-Galactose 1-phosphate  (cytosol)

6. D-Galactose:NAD+ 1-oxidoreductase (rxn11551), EC 1.1.1.21
   NADH + H+ + Galactose ⇌ NAD + Dulcose  (cytosol)

7. Protein-N(pai)-phosphohistidine:sugar N(pai)-phosphotransferase (rxn06934), EC 2.7.1.69
   H+ + Dulcose + Protein N-pros-phosphohistidine → Galactitol 1-phosphate + Protein histidine  (cytosol)

8. Galactitol-1-phosphate:NAD oxidoreductase (rxn03856), EC 1.1.1.251
   NAD + Galactitol 1-phosphate ⇌ NADH + H+ + D-Tagatose 6-phosphate  (cytosol)

9. ATP:D-tagatose-6-phosphate 1-phosphotransferase (rxn02314), EC 2.7.1.11, 2.7.1.144, 2.7.1.145, 2.7.1.56
   ATP + D-Tagatose 6-phosphate → ADP + D-Tagatose 1,6-biphosphate  (cytosol)

10. D-Tagatose 1,6-bisphosphate triosephosphate lyase (rxn00787), EC 4.1.2.40
   D-Tagatose 1,6-biphosphate ⇌ Glycerone-phosphate + Glyceraldehyde3-phosphate  (cytosol)

11. ITP:D-Tagatose 6-phosphate 1-phosphotransferase (rxn02317), EC 2.7.1.11
   ITP + D-Tagatose 6-phosphate ⇌ IDP + D-Tagatose 1,6-biphosphate  (cytosol)

12. CTP:D-Tagatose 6-phosphate 1-phosphotransferase (rxn02315), EC 2.7.1.11
   CTP + D-Tagatose 6-phosphate → CDP + D-Tagatose 1,6-biphosphate  (cytosol)

13. UTP:D-Tagatose 6-phosphate 1-phosphotransferase (rxn02316), EC 2.7.1.11
   UTP + D-Tagatose 6-phosphate → UDP + D-Tagatose 1,6-biphosphate  (cytosol)

14. D-Galactose:NADP+ 1-oxidoreductase (rxn11552), EC 1.1.1.21
   NADPH + H+ + Galactose ⇌ NADP + Dulcose  (cytosol)

15. 1-alpha-D-Galactosyl-myo-inositol galactohydrolase (rxn00890), EC 3.2.1.22
   H2O + Galactinol → Galactose + L-Inositol  (cytosol)

16. Epimelibiose galactohydrolase (rxn00977), EC 3.2.1.22
   H2O + Epimelibiose → Galactose + D-Mannose  (cytosol)

17. Melibiitol galactohydrolase (rxn02093), EC 3.2.1.22
   H2O + Melibiitol → Galactose + Sorbitol  (cytosol)

18. ATP:2-dehydro-3-deoxy-galactonokinase (rxn02429), EC 2.7.1.58
   ATP + 2-Dehydro-3-deoxy-D-galactonate → ADP + 2-Dehydro-3-deoxy-D-galactonate 6-phosphate  (cytosol)

19. a-galactosidase (stachyose) (rxn02596), EC 3.2.1.22
   H2O + Stachyose → Galactose + Melitose  (cytosol)

20. Raffinose galactohydrolase (rxn00818), EC 3.2.1.22
   H2O + Melitose → Sucrose + Galactose  (cytosol)

21. alpha-D-Glucoside glucohydrolase (rxn00575), EC 3.2.1.20, 3.2.1.26, 3.2.1.48
   H2O + Sucrose → D-Glucose + D-Fructose  (cytosol)

22. Raffinose fructohydrolase (rxn01737), EC 3.2.1.26
   H2O + Melitose → D-Fructose + Melibiose  (cytosol)

23. alpha-D-Glucoside glucohydrolase (rxn00817), EC 3.2.1.20, 3.2.1.22
   H2O + Melibiose → D-Glucose + Galactose  (cytosol)

24. Stachyose fructohydrolase (rxn02597), EC 3.2.1.26
   H2O + Stachyose → D-Fructose + Manninotriose  (cytosol)

25. rxn03838, EC 3.2.1.22
   H2O + Manninotriose → Galactose + Melibiose  (cytosol)

26. Protein-N(pai)-phosphohistidine:sugar N(pai)-phosphotransferase (rxn06677), EC 2.7.1.69
   H+ + LACT + Protein N-pros-phosphohistidine → Lactose-6-phosphate + Protein histidine  (cytosol)

27. Protein-N(pai)-phosphohistidine:N-Acetyl-D-galactosamine (rxn11878), EC 2.7.1.69
   H+ + N-Acetyl-D-chondrosamine + Protein N-pros-phosphohistidine → N-Acetyl-D-galactosamine 6-phosphate + Protein histidine  (cytosol)

28. N-Acetyl-D-galactosamine 6-phosphate amidohydrolase (rxn03504), EC 3.5.1.25
   H2O + N-Acetyl-D-galactosamine 6-phosphate → Acetate + D-Galactosamine 6-phosphate  (cytosol)

29. Protein-N(pai)-phosphohistidine:D-Galactosamine (rxn11879), EC 2.7.1.69
   H+ + D-Chondrosamine + Protein N-pros-phosphohistidine → D-Galactosamine 6-phosphate + Protein histidine  (cytosol)